Fatty acid synthesis in an organism or community that the file does not name
Subsystem of NT5024 (franciscozorrilla/melanie_screen_GEMs), a genome-scale metabolic model of an organism or community that the file does not name. It holds 13 reactions and 5 genes.
The model file names no subsystems; reactions are grouped by the subsystem or pathway that their identifiers have in BiGG, VMH, KEGG or MetaCyc, so a group may be only a fragment of its pathway.

reaction | equation | compartment | EC | gene rule | PMID
Fatty acid biosynthesis (n-C10:0) | Acetoacetyl-ACP + 11 H+ + 3 Malonyl-[acyl-carrier protein] + 8 NADPH → 3 Acyl carrier protein + 3 CO2 + Decanoyl-ACP (n-C10:0ACP) + 4 H2O + 8 NADP+ | cytosol | - | NZ_CP089331_1_341 | -
Fatty acid biosynthesis (n-C12:0) | Decanoyl-ACP (n-C10:0ACP) + 3 H+ + Malonyl-[acyl-carrier protein] + 2 NADPH → Acyl carrier protein + CO2 + Dodecanoyl-ACP (n-C12:0ACP) + H2O + 2 NADP+ | cytosol | - | NZ_CP089331_1_341 | -
Fatty acid biosynthesis (n-C14:0) | Dodecanoyl-ACP (n-C12:0ACP) + 3 H+ + Malonyl-[acyl-carrier protein] + 2 NADPH → Acyl carrier protein + CO2 + H2O + Myristoyl-ACP (n-C14:0ACP) + 2 NADP+ | cytosol | - | NZ_CP089331_1_341 | -
Fatty acid biosynthesis (n-C16:0) | 3 H+ + Malonyl-[acyl-carrier protein] + Myristoyl-ACP (n-C14:0ACP) + 2 NADPH → Acyl carrier protein + CO2 + H2O + 2 NADP+ + Palmitoyl-ACP (n-C16:0ACP) | cytosol | - | NZ_CP089331_1_341 | -
Fatty acid biosynthesis (n-C18:0) | 3 H+ + Malonyl-[acyl-carrier protein] + 2 NADPH + Palmitoyl-ACP (n-C16:0ACP) → Acyl carrier protein + CO2 + H2O + 2 NADP+ + Octadecanoyl-ACP (n-C18:0ACP) | cytosol | - | NZ_CP089331_1_341 | -
Fatty acid biosynthesis (n-C18:1) | 2 H+ + Malonyl-[acyl-carrier protein] + NADPH + Palmitoyl-ACP (n-C16:0ACP) → Acyl carrier protein + CO2 + H2O + NADP+ + Cis-octadec-11-enoyl-[acyl-carrier protein] (n-C18:1) | cytosol | - | NZ_CP089331_1_341 | -
KAS HP2 | 2 H+ + Malonyl-[acyl-carrier protein] + NADPH + Palmitoyl-ACP (n-C16:0ACP) → (R)-3-Hydroxyoctadecanoyl-[acyl-carrier protein] + Acyl carrier protein + CO2 + NADP+ | cytosol | - | NZ_CP089331_1_341 | -
Fatty acid biosynthesis (n-C16:1) | 2 H+ + Malonyl-[acyl-carrier protein] + Myristoyl-ACP (n-C14:0ACP) + NADPH → Acyl carrier protein + CO2 + H2O + Cis-hexadec-9-enoyl-[acyl-carrier protein] (n-C16:1) + NADP+ | cytosol | - | NZ_CP089331_1_341 | -
KAS HP | 2 H+ + Malonyl-[acyl-carrier protein] + Myristoyl-ACP (n-C14:0ACP) + NADPH → R-3-hydroxypalmitoyl-[acyl-carrier protein] + Acyl carrier protein + CO2 + NADP+ | cytosol | - | NZ_CP089331_1_341 | -
Fatty acid biosynthesis (n-C14:1) | Dodecanoyl-ACP (n-C12:0ACP) + 2 H+ + Malonyl-[acyl-carrier protein] + NADPH → Acyl carrier protein + CO2 + H2O + NADP+ + Cis-tetradec-7-enoyl-[acyl-carrier protein] (n-C14:1) | cytosol | - | NZ_CP089331_1_341 | -
B-ketoacyl synthetase (octadecanoate) | Acetyl-CoA + 23 H+ + 8 Malonyl-CoA + 16 NADPH → 8 CO2 + 9 CoA + 7 H2O + 16 NADP+ + Octadecanoate (n-C18:0) | cytosol | 2.3.1.41 | NZ_CP089331_1_1885 or (NZ_CP089331_1_1885 and NZ_CP089331_1_1886 and NZ_CP089331_1_1887) or (NZ_CP089331_1_1884 and NZ_CP089331_1_1885 and NZ_CP089331_1_1886 and NZ_CP089331_1_1887) | -
B-ketoacyl synthetase (n-C18:1) | Acetyl-CoA + 22 H+ + 8 Malonyl-CoA + 15 NADPH → 8 CO2 + 9 CoA + 7 H2O + 15 NADP+ + Octadecenoate (n-C18:1) | cytosol | - | NZ_CP089331_1_1885 or (NZ_CP089331_1_1885 and NZ_CP089331_1_1886 and NZ_CP089331_1_1887) or (NZ_CP089331_1_1884 and NZ_CP089331_1_1885 and NZ_CP089331_1_1886 and NZ_CP089331_1_1887) | -
B-ketoacyl synthetase (n-C16:1) | Acetyl-CoA + 19 H+ + 7 Malonyl-CoA + 13 NADPH → 7 CO2 + 8 CoA + 6 H2O + Hexadecenoate (n-C16:1) + 13 NADP+ | cytosol | - | NZ_CP089331_1_1885 or (NZ_CP089331_1_1885 and NZ_CP089331_1_1886 and NZ_CP089331_1_1887) or (NZ_CP089331_1_1884 and NZ_CP089331_1_1885 and NZ_CP089331_1_1886 and NZ_CP089331_1_1887) | -

Genes: NZ_CP089331_1_341, NZ_CP089331_1_1885, NZ_CP089331_1_1886, NZ_CP089331_1_1887, NZ_CP089331_1_1884